# Arginine biosynthesis - Leptolyngbya sp. IPPAS B-1204
KEGG pathway lepi00220
Organism: Leptolyngbya sp. IPPAS B-1204 (Prokaryotes > Bacteria > Cyanobacteriota > Leptolyngbya)
Projected from a reference pathway through KEGG orthologs, so not all of it need apply to this organism.
Only part of this genome's gene assignments is listed here.
Class: Metabolism > Amino acid metabolism

Arginine biosynthesis, ornithine => arginine (module M00844, complete in this genome)
1) Carbamoyl phosphate + L-Ornithine => L-Citrulline. Carbamoyl phosphate + L-Ornithine <=> Orthophosphate + L-Citrulline (R01398, EC 2.1.3.3). Catalysed by ornithine carbamoyltransferase: argF (EDM05_027840).
2) L-Citrulline + L-Aspartate => N-(L-Arginino)succinate. ATP + L-Citrulline + L-Aspartate <=> AMP + Diphosphate + N-(L-Arginino)succinate (R01954, EC 6.3.4.5). Catalysed by argininosuccinate synthase: argG (EDM05_67375).
3) N-(L-Arginino)succinate => L-Arginine + Fumarate. N-(L-Arginino)succinate <=> Fumarate + L-Arginine (R01086, EC 4.3.2.1). Catalysed by argininosuccinate lyase: argH (EDM05_64955).

Further reactions
  N-Acetyl-L-glutamate => N-Acetyl-L-glutamate 5-phosphate. ATP + N-Acetyl-L-glutamate <=> ADP + N-Acetyl-L-glutamate 5-phosphate (R02649, EC 2.7.2.8). Catalysed by acetylglutamate kinase: argB (EDM05_054760).
  N-Acetyl-L-glutamate 5-phosphate => N-Acetyl-L-glutamate 5-semialdehyde. N-Acetyl-L-glutamate 5-semialdehyde + Orthophosphate + NADP+ <=> N-Acetyl-L-glutamate 5-phosphate + NADPH + H+ (R03443, EC 1.2.1.38). Catalysed by N-acetyl-gamma-glutamyl-phosphate reductase: argC (EDM05_57985).
  L-Glutamine => Carbamoyl phosphate. 2 ATP + L-Glutamine + HCO3- + H2O <=> 2 ADP + Orthophosphate + L-Glutamate + Carbamoyl phosphate (R00575, EC 6.3.5.5). Catalysed by carbamoyl-phosphate synthase large subunit: carB (EDM05_62750); carbamoyl-phosphate synthase small subunit: carA (EDM05_034950).
  L-Glutamine => Ammonia. L-Glutamine + H2O <=> L-Glutamate + Ammonia (R00256, EC 3.5.1.2, 6.3.5.5). Catalysed by glutaminase: EDM05_001155, glsA (EDM05_59360), glsA (EDM05_66575); carbamoyl-phosphate synthase large subunit: carB; carbamoyl-phosphate synthase small subunit: carA; phosphoribosylformylglycinamidine synthase subunit PurQ / glutaminase: purQ (EDM05_045880).
  Urea => Ammonia + HCO3-. Urea + 2 H2O <=> HCO3- + 2 Ammonia (R13420, EC 3.5.1.5). Catalysed by urease subunit alpha: ureC (EDM05_032570); urease subunit gamma: ureA (EDM05_018185).

Modules complete in this genome
  Ornithine biosynthesis, glutamate => ornithine (M00028)
  Arginine biosynthesis, ornithine => arginine (M00844)
